Fatty acid elongation in Acetivibrio thermocellus ATCC 27405
Subsystem of Clostridium_thermocellum_ATCC_27405_SEED_model (yw595/SEED), a genome-scale metabolic model of Acetivibrio thermocellus ATCC 27405. It holds 6 reactions and 1 gene.
The model file names no subsystems; reactions are grouped by the subsystem or pathway that their identifiers have in BiGG, VMH, KEGG or MetaCyc, so a group may be only a fragment of its pathway.

- (S)-Hydroxyhexanoyl-CoA <-> H2O + (2E)-Hexenoyl-CoA in the cytosol. (S)-Hydroxyhexanoyl-CoA hydro-lyase (EC 4.2.1.17), encoded by peg.3356.
- (S)-Hydroxydecanoyl-CoA <-> H2O + (2E)-Decenoyl-CoA in the cytosol. (S)-Hydroxydecanoyl-CoA hydro-lyase (EC 4.2.1.17), encoded by peg.3356.
- (S)-3-Hydroxytetradecanoyl-CoA <-> H2O + (2E)-Tetradecenoyl-CoA in the cytosol. (S)-3-Hydroxytetradecanoyl-CoA hydro-lyase (EC 4.2.1.17), encoded by peg.3356.
- (S)-3-Hydroxyhexadecanoyl-CoA <-> H2O + (2E)-Hexadecenoyl-CoA in the cytosol. (S)-3-Hydroxyhexadecanoyl-CoA hydro-lyase (EC 4.2.1.17), encoded by peg.3356.
- (S)-3-Hydroxydodecanoyl-CoA <-> H2O + (2E)-Dodecenoyl-CoA in the cytosol. (S)-3-Hydroxydodecanoyl-CoA hydro-lyase (EC 4.2.1.17), encoded by peg.3356.
- (S)-Hydroxyoctanoyl-CoA <-> H2O + (2E)-Octenoyl-CoA in the cytosol. (S)-Hydroxyoctanoyl-CoA hydro-lyase (EC 4.2.1.17), encoded by peg.3356.